A KEGG organism pathway
Organism: Elizabethkingia anophelis FMS-007 (Prokaryotes > Bacteria > Bacteroidota > Elizabethkingia)
Projected from a reference pathway through KEGG orthologs, so not all of it need apply to this organism.

Reaction sequence 1 (genes listed for only part of it)
1. Sulfate => Adenylyl sulfate. ATP + Sulfate <=> Diphosphate + Adenylyl sulfate (R00529, EC 2.7.7.4). Catalysed by sulfate adenylyltransferase subunit 1: M876_13460; sulfate adenylyltransferase subunit 2: M876_13465.
2. Adenylyl sulfate => 3'-Phosphoadenylyl sulfate. Reaction R00509. No gene is listed for this step.
3. 3'-Phosphoadenylyl sulfate => Sulfite. Thioredoxin + 3'-Phosphoadenylyl sulfate <=> Thioredoxin disulfide + Sulfite + Adenosine 3',5'-bisphosphate (R02021, EC 1.8.4.8). Catalysed by phosphoadenosine phosphosulfate reductase: M876_13470.
4. Sulfite => Hydrogen sulfide. Hydrogen sulfide + 3 NADP+ + 3 H2O <=> Sulfite + 3 NADPH + 3 H+ (R00858, EC 1.8.1.2). Catalysed by sulfite reductase (NADPH) flavoprotein alpha-component: M876_13440, M876_15435; sulfite reductase (NADPH) hemoprotein beta-component: M876_13435.

Further reactions
* Hydrogen sulfide => L-Cysteine. O-Acetyl-L-serine + Hydrogen sulfide <=> L-Cysteine + Acetate (R00897, EC 2.5.1.47). Catalysed by cysteine synthase: M876_13450.

The pathway described above: Sulfur cycle - Elizabethkingia anophelis FMS-007
KEGG pathway emn01320
Class: Pathway map

Modules complete in this genome
* Cysteine biosynthesis, serine => cysteine (M00021)
